Cardiolipin Biosynthesis CL(a-13:0/i-20:0/a-21:0/a-13:0)[rac] (SMP0476259)

Organism: Homo sapiens
Category: Metabolite Pathway / Metabolic

Reactions among these elements:
1. Dihydroxyacetone phosphate + NADH => Glycerol 3-phosphate + NAD; catalyst: Glycerol-3-phosphate dehydrogenase [NAD(+)], cytoplasmic (GPD1)
2. Anteisotridecanoyl-CoA + Glycerol 3-phosphate => Coenzyme A + LysoPA(a-13:0/0:0); catalyst: Glycerol-3-phosphate acyltransferase (GPAM)
3. LysoPA(a-13:0/0:0) + Isoeicosanoyl-CoA => PA(a-13:0/i-20:0) + Coenzyme A; catalyst: 1-Acyl-sn-glycerol-3-phosphate acyltransferase epsilon (AGPAT5)
4. Cytidine triphosphate + PA(a-13:0/i-20:0) => Pyrophosphate + CDP-DG(a-13:0/i-20:0); catalyst: Phosphatidate cytidylyltransferase 2 (CDS2)
5. CDP-DG(a-13:0/i-20:0) + Glycerol 3-phosphate => PGP(a-13:0/i-20:0) + Cytidine monophosphate; catalyst: CDP-diacylglycerol--glycerol-3-phosphate 3-phosphatidyltransferase, mitochondrial (PGS1)

Proteins:
Glycerol-3-phosphate dehydrogenase [NAD(+)], cytoplasmic (GPD1, P21695); 1-Acyl-sn-glycerol-3-phosphate acyltransferase epsilon (AGPAT5, Q9NUQ2); Phosphatidate cytidylyltransferase 2 (CDS2, O95674); CDP-diacylglycerol--glycerol-3-phosphate 3-phosphatidyltransferase, mitochondrial (PGS1, Q32NB8); Phosphatidylglycerophosphatase and protein-tyrosine phosphatase 1 (PTPMT1, Q8WUK0); Cardiolipin synthase (CRLS1, Q9UJA2); Glycerol-3-phosphate acyltransferase

Genes in the diagram:
GPAM

Metabolites:
Anteisotridecanoyl-CoA; CDP-DG(a-13:0/i-20:0); CDP-DG(a-21:0/a-13:0); Coenzyme A; Cytidine monophosphate; Cytidine triphosphate; Dihydroxyacetone phosphate; Glycerol 3-phosphate; Hydrogen Ion; Isoeicosanoyl-CoA; LysoPA(a-13:0/0:0); NAD; NADH; PA(a-13:0/i-20:0); PG(16:0/16:0); PGP(a-13:0/i-20:0); Phosphate; Pyrophosphate; Water

Description:
Cardiolipin (CL) is an important component of the inner mitochondrial membrane where it constitutes about 20% of the total lipid composition. It is essential for the optimal function of numerous enzymes that are involved in mitochondrial energy metabolism (Wikipedia). Cardiolipin biosynthesis occurs mainly in the mitochondria, but there also exists an alternative synthesis route for CDP-diacylglycerol that takes place in the endoplasmic reticulum. This second route may supplement this pathway. All membrane-localized enzymes are coloured dark green in the image. First, dihydroxyacetone phosphate (or glycerone phosphate) from glycolysis is used by the cytosolic enzyme glycerol-3-phosphate dehydrogenase [NAD(+)] to synthesize sn-glycerol 3-phosphate. Second, the mitochondrial outer membrane enzyme glycerol-3-phosphate acyltransferase esterifies an acyl-group to the sn-1 position of sn-glycerol 3-phosphate to form 1-acyl-sn-glycerol 3-phosphate (lysophosphatidic acid or LPA). Third, the enzyme 1-acyl-sn-glycerol-3-phosphate acyltransferase converts LPA into phosphatidic acid (PA or 1,2-diacyl-sn-glycerol 3-phosphate) by esterifying an acyl-group to the sn-2 position of the glycerol backbone. PA is then transferred to the inner mitochondrial membrane to continue cardiolipin synthesis. Fourth, magnesium-dependent phosphatidate cytidylyltransferase catalyzes the conversion of PA into CDP-diacylglycerol. Fifth, CDP-diacylglycerol--glycerol-3-phosphate 3-phosphatidyltransferase synthesizes phosphatidylglycerophosphate (PGP). Sixth, phosphatidylglycerophosphatase and protein-tyrosine phosphatase dephosphorylates PGP to form phosphatidylglycerol (PG). Last, cardiolipin synthase catalyzes the synthesis of cardiolipin by transferring a phosphatidyl group from a second CDP-diacylglycerol to PG. It requires a divalent metal cation cofactor.

References:
PMID 16678169, PMID 21173190, PMID 22409430, PMID 24549054, PMID 7772607, PMID 14702039, PMID 17974005